Model Exported from COBRA Toolbox (h-escoffier/MetabolicMediaLibrary): Fatty acid oxidation (part 6 of 8)
Organism: Homo sapiens
1146 reactions and 94 genes.

728. Enoyl Coenzyme A Hydratase (HMR_3063), EC 4.2.1.17
   H2O + (2E)-Tetracosenoyl Coenzyme A → 3-Hydroxytetracosanoyl Coenzyme A  (peroxisome)
   Genes: EHHADH

729. 3-Hydroxyacyl Coenzyme A Dehydrogenase (HMR_3064), EC 1.1.1.35, 1.1.1.211
   NAD+ + 3-Hydroxytetracosanoyl Coenzyme A → H+ + NADH + 3-Oxotetracosanoyl Coenzyme A  (peroxisome)
   Genes: EHHADH or HSD17B4

730. Acetyl Coenzyme A C-Acyltransferase (HMR_3065), EC 2.3.1.16
   CoA + 3-Oxotetracosanoyl Coenzyme A → Acetyl Coenzyme A + Docosanoyl Coenzyme A  (peroxisome)
   Genes: ACAA1 or MYO5B

731. Formyl Coenzyme A Hydrolase (FCOAH), EC 3.1.2.10
   H2O + Formyl Coenzyme A → H+ + CoA + Formate  (cytoplasm)
   Evidence: PMID 11341778, 11591435
   Note: Note - formcoa formula is uncharged - the correct is FACOAH2 w/ forcoa NJ

732. Formate Dehydrogenase (FDH), EC 1.2.1.2
   NAD+ + Formate → NADH + CO2  (cytoplasm)
   Genes: ALDH1L1

733. Lecithin-Cholesterol Acyltransferase (LCAT1e), EC 2.3.1.43
   Cholesterol + Phosphatidylcholine → 1-Acyl-Sn-Glycero-3-Phosphocholine + Cholesterol Ester  (extracellular)
   Genes: LCAT
   Evidence: PMID 11435418, 11966470

734. Lipase, Extracellular (LPS2e), EC 3.1.1.3
   H2O + Diglyceride → H+ + Monoacylglycerol 2 + R Total  (extracellular)
   Genes: LIPC
   Evidence: PMID 14630921
   Note: carbonyl and extra H accounted for in R group NJ

735. Lipase, Extracellular (LPS3e), EC 3.1.1.23
   H2O + Monoacylglycerol 2 → H+ + R Total 2 Position + Glycerol  (extracellular)
   Genes: LIPC
   Evidence: PMID 14630921

736. Palmitoyl Coenzyme A Hydrolase (r0308), EC 3.1.2.22
   H+ + CoA + Arachidonate → H2O + Arachidonoyl Coenzyme A  (peroxisome)
   Genes: ACOT7 or ACOT2 or PPT1 or ACOT4 or ACOT1 or PPT2
   Evidence: PMID 10092594, 6151837

737. Palmitate:Coa Ligase (AMP-Forming) (r0311), EC 6.2.1.3
   ATP + CoA + Hexadecanoate (N-C16:0) → AMP + Diphosphate + Palmitoyl Coenzyme A (N-C16:0 Coenzyme A)  (endoplasmic_reticulum)
   Genes: ACSL4 or ACSL3 or ACSBG2 or SLC27A2 or ACSL1 or ACSL6 or ACSL5
   Evidence: PMID 8584017

738. Palmitoyl Coenzyme A:L-Carnitine O-Palmitoyltransferase (r0434), EC 2.3.1.21
   L-Carnitine + Palmitoyl Coenzyme A (N-C16:0 Coenzyme A) ⇌ CoA + L-Palmitoylcarnitine  (endoplasmic_reticulum)
   Genes: CPT1A and CPT2
   Evidence: PMID 1735445, 1988962, 2355017, 6361812, 7892212

739. Palmitoyl Coenzyme A:L-Carnitine O-Palmitoyltransferase (r0430), EC 2.3.1.21
   H+ + L-Carnitine + Malonyl Coenzyme A → CoA + Malonyl-Carnitin  (endoplasmic_reticulum)
   Genes: CPT1A and CPT2
   Evidence: PMID 1735445, 1988962, 2355017, 6361812, 7892212

740. Palmitoyl Coenzyme A:L-Carnitine O-Palmitoyltransferase (r0433), EC 2.3.1.21
   CoA + Malonyl-Carnitin → H+ + L-Carnitine + Malonyl Coenzyme A  (peroxisome)
   Genes: CPT1A and CPT2
   Evidence: PMID 1735445, 1988962, 2355017, 6361812, 7892212

741. Carnitine Dimethyl Nonanoyl Transferase, Revsible, Peroxisomal (CSNAT2x), EC 2.3.1.7
   L-Carnitine + 4,8 Dimethylnonanoyl Coenzyme A ⇌ CoA + 4,8-Dimethylnonanoyl Carnitine  (peroxisome)
   Genes: CROT or CRAT
   Evidence: PMID 15464416, 7829107

742. Carnitine O-Aceyltransferase, Peroxisomal (CSNAT3x), EC 2.3.1.7
   L-Carnitine + Propanoyl Coenzyme A ⇌ CoA + O-Propanoylcarnitine  (peroxisome)
   Genes: CRAT
   Evidence: PMID 7654220, 7829107

743. Transport into the Cytosol from Peroxisome (Carnitine) (PCRNtc)
   O-Propanoylcarnitine [peroxisome] → O-Propanoylcarnitine [cytoplasm]
   Evidence: PMID 7654220

744. Palmitoyl Coenzyme A:L-Carnitine O-Palmitoyltransferase (r0440), EC 2.3.1.21
   L-Carnitine + Linoleic Coenzyme A → CoA + Linoleyl Carnitine  (peroxisome)
   Genes: CPT1A and CPT2
   Evidence: PMID 1735445, 1988962, 2355017, 6361812, 7892212

745. Production of Adipoyl Carnitine (ADPCOACROT)
   L-Carnitine + Adipoyl Coenzyme A ⇌ CoA + Adipoyl Carnitine  (peroxisome)
   Genes: CROT
   Evidence: PMID 15060085, 20560540
   Note: alternatively peroxisomal carnitine O-octanoyltransferase may convert adipoyl coa into adipoyl carnitine and excreted out. Thioesterases and CRAT/CROT show same substrate specificty and similar Vmax and Km values, however author suggested there is no competition as they are expressed differentially in different tissues.

746. Production of Dodecanedioyl Carnitine (FAOXC12DCx)
   L-Carnitine + Dodecanedioyl Coenzyme A ⇌ CoA + Dodecanedioyl Carnitine  (peroxisome)
   Genes: CROT
   Evidence: PMID 15060085, 20560540
   Note: alternatively peroxisomal carnitine O-octanoyltransferase may convert adipoyl coa into adipoyl carnitine and excreted out. Thioesterases and CRAT/CROT show same substrate specificty and similar Vmax and Km values, however author suggested there is no competition as they are expressed differentially in different tissues.

747. Production of Sebacoyl Carnitine (SEBCOACROT)
   L-Carnitine + Sebacoyl Coenzyme A ⇌ CoA + Sebacoyl Carnitine  (peroxisome)
   Genes: CROT
   Evidence: PMID 15060085, 20560540
   Note: alternatively peroxisomal carnitine O-octanoyltransferase may convert adipoyl coa into adipoyl carnitine and excreted out. Thioesterases and CRAT/CROT show same substrate specificty and similar Vmax and Km values, however author suggested there is no competition as they are expressed differentially in different tissues.

748. Production of Suberyl Carnitine (SUBERCROT)
   L-Carnitine + Suberyl Coenzyme A ⇌ CoA + Suberyl Carnitine  (peroxisome)
   Genes: CROT
   Evidence: PMID 15060085, 20560540
   Note: alternatively peroxisomal carnitine O-octanoyltransferase may convert adipoyl coa into adipoyl carnitine and excreted out. Thioesterases and CRAT/CROT show same substrate specificty and similar Vmax and Km values, however author suggested there is no competition as they are expressed differentially in different tissues.

749. Production of Succinyl Carnitine (SUCCCROT)
   L-Carnitine + Succinyl Coenzyme A ⇌ CoA + Succinyl Carnitine  (peroxisome)
   Genes: CROT
   Evidence: PMID 15060085, 20560540
   Note: alternatively peroxisomal carnitine O-octanoyltransferase may convert adipoyl coa into adipoyl carnitine and excreted out. Thioesterases and CRAT/CROT show same substrate specificty and similar Vmax and Km values, however author suggested there is no competition as they are expressed differentially in different tissues.

750. Malonyl Coenzyme A Decarboxylase Peroxisomal (MCDp), EC 4.1.1.9
   H+ + Malonyl Coenzyme A → Acetyl Coenzyme A + CO2  (peroxisome)
   Genes: MLYCD
   Evidence: PMID 12123667, 12955715
   Note: TDV (9/14/2004) NJ added peroxismal and cytoplasmic reactions

751. (5-Glutamyl)-Peptide:Amino-Acid 5-Glutamyltransferase Arachidonic Acid Metabolism (r0641), EC 2.3.2.2
   H2O + Leukotriene C4 ⇌ L-Glutamate + Leukotriene D4  (cytoplasm)
   Genes: GGT5 or GGT1 or GGTLC1 or GGT2P or LOC102724197 or GGT7 or GGT6 or ((GGT5 or GGT1 or GGTLC1 or GGT2P or LOC102724197 or GGT7 or GGT6) and GGTLC2)
   Evidence: PMID 1968061

752. (S)-3-Hydroxyhexadecanoyl Coenzyme A:NAD+ Oxidoreductase (r0714), EC 1.1.1.35
   NAD+ + 3S-Hydroxyhexadecanoyl Coenzyme A → H+ + NADH + 3-Oxopalmitoyl Coenzyme A  (mitochondrion)
   Genes: HADHA and EHHADH and HADH
   Evidence: PMID 10231530, 10329704, 1550553, 1651711, 7150615, 8188243, 8687463, 9553139

753. Myristoyl Coenzyme A:Acetylcoa C-Myristoyltransferase (r0653), EC 2.3.1.16
   CoA + 3-Oxopalmitoyl Coenzyme A → Acetyl Coenzyme A + Myristoyl Coenzyme A  (mitochondrion)
   Genes: (ACAA2 and HADHB) or (HADHB and ACAA1)
   Evidence: PMID 10706581, 1121274, 1679347, 3194209, 6378901, 8241273

754. Long-Chain-Fatty-Acid---Coa Ligase (r1251), EC 6.2.1.3
   ATP + CoA + Hexadecenoate (N-C16:1) → AMP + Diphosphate + Trans-Hexadec-2-Enoyl Coenzyme A  (endoplasmic_reticulum)
   Genes: ACSL4 or ACSL3 or ACSBG2 or SLC27A2 or ACSL1 or ACSL6 or ACSL5
   Evidence: PMID 8584017

755. Long-Chain-Fatty-Acid---Coa Ligase (r1253), EC 6.2.1.3
   ATP + 8 H+ + CoA + Stearidonic Acid C18:4, N-3 → AMP + Diphosphate + Stearoyl Coenzyme A (N-C18:0 Coenzyme A)  (endoplasmic_reticulum)
   Genes: ACSL4 or ACSL3 or ACSBG2 or SLC27A2 or ACSL1 or ACSL6 or ACSL5
   Evidence: PMID 8584017

756. Long-Chain-Fatty-Acid---Coa Ligase (r1255), EC 6.2.1.3
   ATP + CoA + Octadecenoate (N-C18:1) → AMP + Diphosphate + Octadecenoyl Coenzyme A (N-C18:1 Coenzyme A)  (endoplasmic_reticulum)
   Genes: ACSL4 or ACSL3 or ACSBG2 or SLC27A2 or ACSL1 or ACSL6 or ACSL5
   Evidence: PMID 8584017

757. Long-Chain-Fatty-Acid---Coa Ligase (r1257), EC 6.2.1.3
   ATP + CoA + Linoleate → AMP + Diphosphate + Linoleic Coenzyme A  (endoplasmic_reticulum)
   Genes: ACSL4 or ACSL3 or ACSBG2 or SLC27A2 or ACSL1 or ACSL6 or ACSL5
   Evidence: PMID 8584017

758. Palmitoyl Coenzyme A:L-Carnitine O-Palmitoyltransferase (r0438), EC 2.3.1.21
   L-Carnitine + Linoleic Coenzyme A → CoA + Linoleyl Carnitine  (endoplasmic_reticulum)
   Genes: CPT1A and CPT2
   Evidence: PMID 1735445, 1988962, 2355017, 6361812, 7892212

759. RE3161R
   H+ + Malonyl Coenzyme A + Linoleic Coenzyme A → CO2 + CoA + 3-Oxoeicosa-Cis,Cis-11,14-Dienoyl Coenzyme A  (endoplasmic_reticulum)
   Genes: ELOVL1 or ELOVL6 or ELOVL5 or ELOVL2
   Evidence: PMID 10970790

760. RE3162R
   H+ + NADPH + 3-Oxoeicosa-Cis,Cis-11,14-Dienoyl Coenzyme A ⇌ NADP+ + (3S)-Hydroxy-Eicosa-Cis,Cis-11,14-Dienoyl Coenzyme A  (endoplasmic_reticulum)
   Genes: ELOVL1
   Evidence: PMID 10970790

761. RE3163R
   (3S)-Hydroxy-Eicosa-Cis,Cis-11,14-Dienoyl Coenzyme A ⇌ H2O + Trans,Cis,Cis-2,11,14-Eicosatrienoyl Coenzyme A  (endoplasmic_reticulum)
   Genes: ELOVL1
   Evidence: PMID 10970790

762. RE3164R
   H+ + NADPH + Trans,Cis,Cis-2,11,14-Eicosatrienoyl Coenzyme A ⇌ NADP+ + (11Z,14Z)-Icosadienoyl Coenzyme A  (endoplasmic_reticulum)
   Genes: ELOVL1
   Evidence: PMID 10970790

763. Long-Chain-Fatty-Acid---Coa Ligase (r1259), EC 6.2.1.3
   ATP + CoA + Alpha-Linolenate → AMP + Diphosphate + Gamma-Linolenoyl Coenzyme A  (endoplasmic_reticulum)
   Genes: ACSL4 or ACSL3 or ACSBG2 or SLC27A2 or ACSL1 or ACSL6 or ACSL5
   Evidence: PMID 8584017

764. RE3103R, EC 3.3.2.9
   H+ + Malonyl Coenzyme A + Gamma-Linolenoyl Coenzyme A → CO2 + CoA + 3-Oxo-Dihomo-Gama-Linolenoyl Coenzyme A  (endoplasmic_reticulum)
   Genes: ELOVL1 or ELOVL6 or ELOVL5 or ELOVL2
   Evidence: PMID 10970790

765. Long-Chain-Fatty-Acid---Coa Ligase (r1260), EC 6.2.1.3
   ATP + CoA + Gamma-Linolenate → AMP + Diphosphate + Gamma-Linolenoyl Coenzyme A  (endoplasmic_reticulum)
   Genes: ACSL4 or ACSL3 or ACSBG2 or SLC27A2 or ACSL1 or ACSL6 or ACSL5
   Evidence: PMID 8584017

766. Long-Chain-Fatty-Acid---Coa Ligase (r1262), EC 6.2.1.3
   Arachidonate + ATP + CoA → AMP + Diphosphate + Arachidonoyl Coenzyme A  (endoplasmic_reticulum)
   Genes: ACSL4 or ACSL3 or ACSBG2 or SLC27A2 or ACSL1 or ACSL6 or ACSL5
   Evidence: PMID 8584017

767. Palmitoyl Coenzyme A:L-Carnitine O-Palmitoyltransferase (r0441), EC 2.3.1.21
   L-Carnitine + Arachidonoyl Coenzyme A ⇌ CoA + C20:4 Carnitine  (endoplasmic_reticulum)
   Genes: CPT1A and CPT2
   Evidence: PMID 1735445, 1988962, 2355017, 6361812, 7892212

768. RE3151R, EC 1.1.1.145
   H+ + Malonyl Coenzyme A + Arachidonoyl Coenzyme A → CO2 + CoA + 3-Oxo-Docosa-7,10,13,16-All-Cis-Tetraenoyl Coenzyme A  (endoplasmic_reticulum)
   Genes: ELOVL1 or ELOVL6 or ELOVL5 or ELOVL2
   Evidence: PMID 10970790

769. RE3152R
   H+ + NADPH + 3-Oxo-Docosa-7,10,13,16-All-Cis-Tetraenoyl Coenzyme A ⇌ NADP+ + 3(S)-Hydroxy-Docosa-7,10,13,16-All-Cis-Tetraenoyl Coenzyme A  (endoplasmic_reticulum)
   Genes: ELOVL1
   Evidence: PMID 10970790

770. RE3153R
   3(S)-Hydroxy-Docosa-7,10,13,16-All-Cis-Tetraenoyl Coenzyme A ⇌ H2O + 2E,7Z,10Z,13Z,16Z-Docosapentaenoyl Coenzyme A  (endoplasmic_reticulum)
   Genes: ELOVL1
   Evidence: PMID 10970790

771. Long-Chain-Fatty-Acid Coenzyme A Ligase (r1487), EC 6.2.1.3
   ATP + CoA + Hexadecenoate (N-C16:1) ⇌ AMP + Diphosphate + Palmitoleyl Coenzyme A  (endoplasmic_reticulum)
   Genes: ACSL4 or ACSL3 or ACSBG2 or SLC27A2 or ACSL1 or ACSL6 or ACSL5
   Evidence: PMID 8584017

772. Palmitoyl Coenzyme A:L-Carnitine O-Palmitoyltransferase (r0444), EC 2.3.1.21
   L-Carnitine + Palmitoleyl Coenzyme A → CoA + Palmitoleoyl-Carnitine  (endoplasmic_reticulum)
   Genes: CPT1A and CPT2
   Evidence: PMID 1735445, 1988962, 2355017, 6361812, 7892212

773. 3-Hydroxyacyl Coenzyme A Dehydrogenase (RE0512C), EC 1.1.1.35
   NAD+ + (3S)-3-Hydroxylinoleoyl Coenzyme A ⇌ H+ + NADH + 3-Oxolinoleoyl Coenzyme A  (cytoplasm)
   Evidence: PMID 7846063

774. Long-Chain-Fatty-Acid- Coenzyme A Ligase (RE1514X), EC 6.2.1.3
   CoA + ATP + Linoleate ⇌ AMP + Diphosphate + Linoleic Coenzyme A  (peroxisome)
   Genes: SLC27A2 or ACSL4 or ACSL3 or ACSL1 or ACSL5 or ACSL6
   Evidence: PMID 10479480, 10675551, 11707336, 9784915

775. RE1516X, EC 1.3.99.13
   FAD + Linoleic Coenzyme A ⇌ FADH2 + Trans,Cis,Cis-2,9,12-Octadecatrienoyl Coenzyme A  (peroxisome)
   Genes: ACOX1 or ACOX3
   Evidence: PMID 10407780, 11356167, 8973539

776. Enoyl Coenzyme A Hydratase (RE1523X), EC 4.2.1.17
   H2O + Trans,Cis,Cis-2,9,12-Octadecatrienoyl Coenzyme A ⇌ (3S)-3-Hydroxylinoleoyl Coenzyme A  (peroxisome)
   Genes: EHHADH
   Evidence: PMID 10407780, 7923814, 9568246, 9920399

777. 3-Hydroxyacyl Coenzyme A Dehydrogenase (RE0512X), EC 1.1.1.35
   NAD+ + (3S)-3-Hydroxylinoleoyl Coenzyme A ⇌ H+ + NADH + 3-Oxolinoleoyl Coenzyme A  (peroxisome)
   Genes: HSD17B4 or EHHADH
   Evidence: PMID 7846063

778. 3-Hydroxyacyl Coenzyme A Dehydrogenase (RE1525C), EC 1.1.1.35
   NAD+ + (3S)-3-Hydroxy-Cis,Cis-Palmito-7,10-Dienoyl Coenzyme A ⇌ H+ + NADH + 3-Oxo-Cis,Cis-7,10-Hexadecadienoyl Coenzyme A  (cytoplasm)
   Evidence: PMID 10407780, 7775433

779. 3-Hydroxyacyl Coenzyme A Dehydrogenase (RE1526C), EC 1.1.1.35
   NAD+ + 3(S)-Hydroxy-5Z,8Z-Tetradecadienoyl Coenzyme A ⇌ H+ + NADH + 3-Oxo-Cis,Cis-5,8-Tetradecadienoyl Coenzyme A  (cytoplasm)
   Evidence: PMID 11451959

780. 3-Hydroxyacyl Coenzyme A Dehydrogenase (RE1527C), EC 1.1.1.35
   NAD+ + (3S)-3-Hydroxydodec-Cis-6-Enoyl Coenzyme A ⇌ H+ + NADH + 3-Oxolaur-6-Cis-Enoyl Coenzyme A  (cytoplasm)
   Evidence: PMID 11451959

781. Alpha-Methylacyl Coenzyme A Racemase (RE2624M), EC 5.1.99.4
   25(S)-Trihydroxycoprostanoyl Coenzyme A ⇌ (25R)-3Alpha,7Alpha,12Alpha-Trihydroxy-5Beta-Cholestan-26-Oyl Coenzyme A  (mitochondrion)
   Genes: AMACR
   Evidence: PMID 10709654, 11060344, 11864182

782. Alpha-Methylacyl Coenzyme A Racemase (RE2624X), EC 5.1.99.4
   25(S)-Trihydroxycoprostanoyl Coenzyme A ⇌ (25R)-3Alpha,7Alpha,12Alpha-Trihydroxy-5Beta-Cholestan-26-Oyl Coenzyme A  (peroxisome)
   Genes: AMACR
   Evidence: PMID 10709654, 11060344, 11864182

783. 3-Hydroxyacyl Coenzyme A Dehydrogenase (RE2908C), EC 1.1.1.35
   NAD+ + (S)-3-Hydroxypalmitoleoyl Coenzyme A ⇌ H+ + NADH + 3-Oxopalmitoleoyl Coenzyme A  (cytoplasm)
   Evidence: PMID 11427448, 7923814, 8319713, 9920399

784. 3-Hydroxyacyl Coenzyme A Dehydrogenase (RE2909C), EC 1.1.1.35
   NAD+ + Cis-(3S)-Hydroxytetradec-7-Enoyl Coenzyme A ⇌ H+ + NADH + 3-Oxomyrist-7-Enoyl Coenzyme A  (cytoplasm)
   Evidence: PMID 11427448, 7923814, 8319713, 9920399

785. 3-Hydroxyacyl Coenzyme A Dehydrogenase (RE2910C), EC 1.1.1.35
   NAD+ + 3(S)-3-Hydroxydodecen-(5Z)-Oyl Coenzyme A ⇌ H+ + NADH + 3-Oxolaur-Cis-5-Enoyl Coenzyme A  (cytoplasm)
   Evidence: PMID 11427448

786. Long-Chain-Fatty-Acid- Coenzyme A Ligase (RE2912M), EC 6.2.1.3
   CoA + ATP + Hexadecenoate (N-C16:1) → AMP + Diphosphate + Palmitoleyl Coenzyme A  (mitochondrion)
   Genes: ACSL4 or ACSL3 or ACSL1 or ACSL5 or ACSL6
   Evidence: PMID 10479480, 9784915

787. Long-Chain-Fatty-Acid- Coenzyme A Ligase (RE2912X), EC 6.2.1.3
   CoA + ATP + Hexadecenoate (N-C16:1) → AMP + Diphosphate + Palmitoleyl Coenzyme A  (peroxisome)
   Genes: SLC27A2 or ACSL4 or ACSL3 or ACSL1 or ACSL5 or ACSL6
   Evidence: PMID 10479480, 9784915

788. RE2913X, EC 1.3.99.3
   FAD + Palmitoleyl Coenzyme A ⇌ FADH2 + Trans,Cis-Hexadeca-2,9-Dienoyl Coenzyme A  (peroxisome)
   Genes: ACOX1 or ACOX3
   Evidence: PMID 1047780, 11135616, 8973539

789. Enoyl Coenzyme A Hydratase (RE2919X), EC 4.2.1.17
   H2O + Trans,Cis-Hexadeca-2,9-Dienoyl Coenzyme A ⇌ (S)-3-Hydroxypalmitoleoyl Coenzyme A  (peroxisome)
   Genes: EHHADH
   Evidence: PMID 10407780, 7923814, 9568246, 9920399

790. 3-Hydroxyacyl Coenzyme A Dehydrogenase (RE2908X), EC 1.1.1.35
   NAD+ + (S)-3-Hydroxypalmitoleoyl Coenzyme A ⇌ H+ + NADH + 3-Oxopalmitoleoyl Coenzyme A  (peroxisome)
   Genes: HSD17B4 or EHHADH
   Evidence: PMID 11427448, 7923814, 8319713, 9920399

791. Enoyl Coenzyme A Hydratase (RE2921M), EC 4.2.1.17
   H2O + Trans,Cis-Dodeca-2,5-Dienoyl Coenzyme A ⇌ 3(S)-3-Hydroxydodecen-(5Z)-Oyl Coenzyme A  (mitochondrion)
   Genes: ECHS1 or HADHA or EHHADH or HADHB
   Evidence: PMID 10407780, 7923814, 9568246, 9920399

792. 3-Hydroxyacyl Coenzyme A Dehydrogenase (RE2910M), EC 1.1.1.35
   NAD+ + 3(S)-3-Hydroxydodecen-(5Z)-Oyl Coenzyme A ⇌ H+ + NADH + 3-Oxolaur-Cis-5-Enoyl Coenzyme A  (mitochondrion)
   Genes: HADHA or HSD17B4 or EHHADH or HADH or HSD17B10 or HADHB
   Evidence: PMID 11427448

793. Enoyl Coenzyme A Hydratase (RE2921X), EC 4.2.1.17
   H2O + Trans,Cis-Dodeca-2,5-Dienoyl Coenzyme A ⇌ 3(S)-3-Hydroxydodecen-(5Z)-Oyl Coenzyme A  (peroxisome)
   Genes: EHHADH
   Evidence: PMID 10407780, 7923814, 9568246, 9920399

794. 3-Hydroxyacyl Coenzyme A Dehydrogenase (RE2910X), EC 1.1.1.35
   NAD+ + 3(S)-3-Hydroxydodecen-(5Z)-Oyl Coenzyme A ⇌ H+ + NADH + 3-Oxolaur-Cis-5-Enoyl Coenzyme A  (peroxisome)
   Genes: HSD17B4 or EHHADH
   Evidence: PMID 11427448

795. Enoyl Coenzyme A Hydratase (RE2986X), EC 4.2.1.17
   H2O + Trans-2-Cis,Cis,Cis-8,11,14-Eicosatetraenoyl Coenzyme A ⇌ 3(S)-Hydroxy-Dihomo-Gama-Linolenoyl Coenzyme A  (peroxisome)
   Genes: EHHADH
   Evidence: PMID 10407780, 10970790, 7775433

796. 3-Hydroxyacyl Coenzyme A Dehydrogenase (RE2987X), EC 1.1.1.35
   NAD+ + 3(S)-Hydroxy-Dihomo-Gama-Linolenoyl Coenzyme A ⇌ H+ + NADH + 3-Oxo-Dihomo-Gama-Linolenoyl Coenzyme A  (peroxisome)
   Genes: HSD17B4 or EHHADH
   Evidence: PMID 10407780, 10970790, 7775433

797. Enoyl Coenzyme A Hydratase (RE3004M), EC 4.2.1.17
   H2O + Trans-2-Cis-8-Tetradecadienoyl Coenzyme A ⇌ (3S)-3-Hydroxy-Cis-8-Tetradecenoyl Coenzyme A  (mitochondrion)
   Genes: ECHS1 or HADHA or EHHADH or HADHB
   Evidence: PMID 10407780, 7775433

798. 3-Hydroxyacyl Coenzyme A Dehydrogenase (RE3005M), EC 1.1.1.35
   NAD+ + (3S)-3-Hydroxy-Cis-8-Tetradecenoyl Coenzyme A ⇌ H+ + NADH + 3-Oxo-Cis-8-Tetradecenoyl Coenzyme A  (mitochondrion)
   Genes: HSD17B4 or EHHADH or HADH or HSD17B10
   Evidence: PMID 10407780, 7775433

799. Phytanate- Coenzyme A Ligase (RE3075C), EC 6.2.1.24
   ATP + CoA + (3S,7R,11R)-Phytanate ⇌ AMP + Diphosphate + 3(S)-Phytanoyl Coenzyme A  (cytoplasm)
   Evidence: PMID 11356164

800. Phytanate- Coenzyme A Ligase (RE3075X), EC 6.2.1.24
   CoA + ATP + (3S,7R,11R)-Phytanate ⇌ AMP + Diphosphate + 3(S)-Phytanoyl Coenzyme A  (peroxisome)
   Genes: SLC27A2
   Evidence: PMID 11356164
   Note: IT - fixed proton

801. Phytanoyl Coenzyme A Dioxygenase (RE3066X), EC 1.14.11.18
   Oxygen + 2-Oxoglutarate + 3(S)-Phytanoyl Coenzyme A → CO2 + Succinate + 3(S)-2-Hydroxyphytanoyl Coenzyme A  (peroxisome)
   Genes: PHYH
   Evidence: PMID 8954107

802. RE3072X, EC 1.2.1.3
   3(S)-2-Hydroxyphytanoyl Coenzyme A ⇌ Formyl Coenzyme A + Pristanal  (peroxisome)
   Genes: HACL1
   Evidence: PMID 10468558

803. HMR_3476, EC 1.3.8.7, 1.3.8.8, 1.3.8.9, 1.3.99.-
   H2O + Formyl Coenzyme A → H+ + CoA + Formate  (peroxisome)
   Evidence: PMID 9166898

804. Long-Chain-Aldehyde Dehydrogenase (RE3073X), EC 1.2.1.48
   NAD+ + H2O + Pristanal ⇌ 2 H+ + NADH + Pristanic Acid  (peroxisome)
   Evidence: PMID 11356164, 9662422

805. Long-Chain-Fatty-Acid- Coenzyme A Ligase (RE3074X), EC 6.2.1.3
   CoA + ATP + Pristanic Acid ⇌ AMP + Diphosphate + (2S)-Pristanoyl Coenzyme A  (peroxisome)
   Genes: SLC27A2 or ACSL4 or ACSL3 or ACSL1 or ACSL5 or ACSL6
   Evidence: PMID 11060359, 11356164
   Note: IT - fixed proton

806. Alpha-Methylacyl Coenzyme A Racemase (RE2759X), EC 5.1.99.4
   (2S)-Pristanoyl Coenzyme A ⇌ (2R)-Pristanoyl Coenzyme A  (peroxisome)
   Genes: AMACR
   Evidence: PMID 11060344, 11060359

807. RE3079X, EC 1.14.13.30
   CoA + ATP + Pristanic Acid ⇌ AMP + Diphosphate + (2R)-Pristanoyl Coenzyme A  (peroxisome)
   Genes: SLC27A2
   Evidence: PMID 11356164
   Note: IT - fixed proton

808. Alpha-Methylacyl Coenzyme A Racemase (HMR_3491), EC 5.1.99.4
   (2R)-Pristanoyl Coenzyme A ⇌ Pristanoyl Coenzyme A  (peroxisome)
   Genes: AMACR
   Evidence: PMID 11060344, 11060359, 7649182

809. Peroxisomal Lumped Long Chain Fatty Acid Oxidation (PEROXx), EC 3.1.4.17
   3 NAD+ + 3 CoA + 2 Oxygen + 3 H2O + Pristanoyl Coenzyme A → 3 H+ + 3 NADH + Acetyl Coenzyme A + 2 Hydrogen Peroxide + 4,8 Dimethylnonanoyl Coenzyme A + 2 Propanoyl Coenzyme A  (peroxisome)
   Genes: HSD17B4 and ACOX3 and ACAA1 and EHHADH
   Evidence: PMID 11591435, 12814641, 15599942, 1679347, 7487879, 8188243
   Note: lumped peroxisomal alpha and beta oxidation pristanoyl-CoA -> 4,8 diemthylnonanoyl-CoA (result of compound not known) stoichiometry for O2 is questionable at present no fad in peroxisome - 1st step of beta ox is acyl-co oxidase (not reductase) NJ

810. Propionyl Coenzyme A C2-Trimethyltridecanoyltransferase (RE3090X), EC 2.3.1.154
   CoA + 3-Oxo-(2S,6R,10R)-Trimethyl-Hendecanoyl Coenzyme A ⇌ Propanoyl Coenzyme A + 4(R),8-Dimethyl-Nonanoyl Coenzyme A  (peroxisome)
   Genes: ACAA1
   Evidence: PMID 11060359

811. Peroxisomal Acyl Coenzyme A Thioesterase (PTE3x)
   H2O + Pristanoyl Coenzyme A → H+ + CoA + Pristanic Acid  (peroxisome)
   Genes: ACOT2
   Evidence: PMID 10944470

812. Fatty Acid Activation (C15), Peroxisomal (FAOXC15ATPx)
   CoA + ATP + Pristanic Acid → AMP + Diphosphate + Pristanoyl Coenzyme A  (peroxisome)
   Genes: SLC27A2
   Evidence: PMID 11591435, 10198260

813. Fatty Acid Beta Oxidation (C15Br->C13Br), Peroxisomal (FAOXC15BRC13BRx)
   NAD+ + CoA + Oxygen + H2O + Pristanoyl Coenzyme A → H+ + NADH + Hydrogen Peroxide + Propanoyl Coenzyme A + 4,8,12-Trimethyl Tridecanoyl Coenzyme A  (peroxisome)
   Genes: ACOX3 and EHHADH and HSD17B4 and ACAA1
   Evidence: PMID 11591435

814. Acyl Coenzyme A Oxidase (RE3084X), EC 1.3.3.6
   Oxygen + 4,8,12-Trimethyl Tridecanoyl Coenzyme A → Hydrogen Peroxide + (4R,8R,12R)-Trimethyl-2E-Tridecenoyl Coenzyme A  (peroxisome)
   Genes: ACOX3 or ACOX2 or ACOX1
   Evidence: PMID 11356164, 9271077

815. Enoyl Coenzyme A Hydratase (RE3087X), EC 4.2.1.17
   H2O + (4R,8R,12R)-Trimethyl-2E-Tridecenoyl Coenzyme A ⇌ 3(R)-Hydroxy-(4R,8R,12R)-Trimethyl-Tridecanoyl Coenzyme A  (peroxisome)
   Genes: EHHADH
   Evidence: PMID 11060359

816. 3-Hydroxyacyl Coenzyme A Dehydrogenase (RE3088X), EC 1.1.1.35
   NAD+ + 3(R)-Hydroxy-(4R,8R,12R)-Trimethyl-Tridecanoyl Coenzyme A ⇌ H+ + NADH + 3-Oxo-(4R,8R,12R)-Trimethyl-Tridecanoyl Coenzyme A  (peroxisome)
   Genes: HSD17B4 or EHHADH
   Evidence: PMID 11060359

817. Fatty Acid Beta Oxidation (C13Br->C11Br), Peroxisomal (FAOXC13BRC11BRx)
   NAD+ + CoA + Oxygen + H2O + 4,8,12-Trimethyl Tridecanoyl Coenzyme A → H+ + NADH + Acetyl Coenzyme A + Hydrogen Peroxide + 2,6,10-Trimethyl Undecanoyl Coenzyme A  (peroxisome)
   Genes: ACOX3 and EHHADH and HSD17B4 and ACAA1
   Evidence: PMID 11591435

818. Fatty Acid Beta Oxidation (C11Br->C9Br), Peroxisomal (FAOXC11BRC9BRx)
   H+ + NAD+ + CoA + Oxygen + H2O + 2,6,10-Trimethyl Undecanoyl Coenzyme A → NADH + Hydrogen Peroxide + 4,8 Dimethylnonanoyl Coenzyme A + Propanoyl Coenzyme A  (peroxisome)
   Genes: ACOX3 and EHHADH and HSD17B4 and ACAA1
   Evidence: PMID 11591435
   Note: In Recon 1, the neutral formula for dmnoncoa should be corrected to C32H56N7O17P3S (HMDB11604) and charged formula to C32H52N7O17P3S with -4 as the charge. Therefore the reaction appears unbalanced here.

819. Acyl Coenzyme A Oxidase (RE3086X), EC 1.3.3.6
   Oxygen + (2S)-Pristanoyl Coenzyme A → Hydrogen Peroxide + Trans-2,3-Dehydropristanoyl Coenzyme A  (peroxisome)
   Genes: ACOX3 or ACOX2 or ACOX1
   Evidence: PMID 11356164, 9271077

820. Enoyl Coenzyme A Hydratase (RE3081X), EC 4.2.1.17
   H2O + Trans-2,3-Dehydropristanoyl Coenzyme A ⇌ 3(R)-Hydroxy-Pristanoyl Coenzyme A  (peroxisome)
   Genes: EHHADH
   Evidence: PMID 11060359

821. 3-Hydroxyacyl Coenzyme A Dehydrogenase (RE3082X), EC 1.1.1.35
   NAD+ + 3(R)-Hydroxy-Pristanoyl Coenzyme A ⇌ H+ + NADH + 3-Oxopristanoyl Coenzyme A  (peroxisome)
   Genes: HSD17B4 or EHHADH
   Evidence: PMID 11060359

822. 4, 8, 12-Trimethyltridecanoyl Coenzyme A:Propanoyl Coenzyme A C2-4, 8, 12-Trimethyltridecanoyltransferase (HMR_3505), EC 2.3.1.154
   CoA + 3-Oxopristanoyl Coenzyme A → Propanoyl Coenzyme A + 4,8,12-Trimethyl Tridecanoyl Coenzyme A  (peroxisome)
   Genes: ACAA1 or MYO5B
   Evidence: PMID 10706581, 16685654

823. Transport of Succinate by Diffusion (SUCCTD)
   Succinate [peroxisome] ⇌ Succinate [cytoplasm]
   Note: simple diffusion of fatty acids freely across membranes

824. Activation of Succinate (SUCCACT)
   ATP + CoA + Succinate → AMP + Diphosphate + Succinyl Coenzyme A  (cytoplasm)
   Note: dicarboxylic coa synthetase, origin and gene not known

825. Acyl Coenzyme A Oxidase (RE3089X), EC 1.3.3.6
   Oxygen + (2S,6R,10R)-Trimethyl-Hendecanoyl Coenzyme A → Hydrogen Peroxide + (2S,6R,10R)-Trimethyl-2E-Hendecenoyl Coenzyme A  (peroxisome)
   Genes: ACOX3 or ACOX2 or ACOX1
   Evidence: PMID 11356164, 9271077

826. Enoyl Coenzyme A Hydratase (RE3092X), EC 4.2.1.17
   H2O + (2S,6R,10R)-Trimethyl-2E-Hendecenoyl Coenzyme A ⇌ 3(R)-Hydroxy-(2S,6R,10)-Trimethyl-Hendecanoyl Coenzyme A  (peroxisome)
   Genes: EHHADH
   Evidence: PMID 11060359

827. 3-Hydroxyacyl Coenzyme A Dehydrogenase (RE3093X), EC 1.1.1.35
   NAD+ + 3(R)-Hydroxy-(2S,6R,10)-Trimethyl-Hendecanoyl Coenzyme A ⇌ H+ + NADH + 3-Oxo-(2S,6R,10R)-Trimethyl-Hendecanoyl Coenzyme A  (peroxisome)
   Genes: HSD17B4 or EHHADH
   Evidence: PMID 11060359

828. RE3104 (RE3104C), EC 3.3.2.9
   H+ + NADPH + Trans-2-Cis,Cis,Cis-8,11,14-Eicosatetraenoyl Coenzyme A ⇌ NADP+ + Dihomo-Gamma-Linolenyl Coenzyme A  (cytoplasm)
   Evidence: PMID 10970790

829. Fatty-Acid- Coenzyme A Ligase (FACOAL203), EC 6.2.1.3
   ATP + CoA + Dihomo-Gamma-Linolenate ⇌ AMP + Diphosphate + Dihomo-Gamma-Linolenyl Coenzyme A  (cytoplasm)
   Genes: ACSL1
   Evidence: PMID 15292367

830. RE3165 (RE3165C)
   H+ + Dihomo-Gamma-Linolenyl Coenzyme A + Malonyl Coenzyme A → CO2 + CoA + 3-Oxo-Docosa-Cis,Cis,Cis-10,13,16-Trienoyl Coenzyme A  (cytoplasm)
   Genes: ELOVL4 or ELOVL6 or ELOVL5 or ELOVL2
   Evidence: PMID 10970790

831. RE3166 (RE3166C), EC 6.2.1.3
   H+ + NADPH + 3-Oxo-Docosa-Cis,Cis,Cis-10,13,16-Trienoyl Coenzyme A ⇌ NADP+ + 3(S)-Hydroxy-10,13,16-All-Cis-Docosatrienoyl Coenzyme A  (cytoplasm)
   Evidence: PMID 10970790

832. RE3167 (RE3167C), EC 1.3.1.70
   3(S)-Hydroxy-10,13,16-All-Cis-Docosatrienoyl Coenzyme A ⇌ H2O + Trans,Cis,Cis,Cis-2,10,13,16-Docosatetraenoyl Coenzyme A  (cytoplasm)
   Evidence: PMID 10970790

833. RE3168 (RE3168C), EC 5.3.3.5
   H+ + NADPH + Trans,Cis,Cis,Cis-2,10,13,16-Docosatetraenoyl Coenzyme A ⇌ NADP+ + 10Z,13Z,16Z-Docosatrienoyl Coenzyme A  (cytoplasm)
   Evidence: PMID 10970790

834. Palmitoyl Coenzyme A Hydrolase (HMR_0438), EC 3.1.2.2
   H2O + 10Z,13Z,16Z-Docosatrienoyl Coenzyme A → H+ + CoA + 10Z,13Z,16Z-Docosatriynoic Acid  (cytoplasm)
   Genes: ACOT7 or ACOT2 or BAAT or ACOT4 or ACOT1 or ACOT6 or LOC344967

835. Palmitoyl Coenzyme A Hydrolase (HMR_0406), EC 3.1.2.2
   H2O + Dihomo-Gamma-Linolenyl Coenzyme A → H+ + CoA + Dihomo-Gamma-Linolenate  (cytoplasm)
   Genes: ACOT7 or ACOT2 or BAAT or ACOT4 or ACOT1 or ACOT6 or LOC344967

836. RE3104 (RE3104R), EC 3.3.2.9
   H+ + NADPH + Trans-2-Cis,Cis,Cis-8,11,14-Eicosatetraenoyl Coenzyme A ⇌ NADP+ + Dihomo-Gamma-Linolenyl Coenzyme A  (endoplasmic_reticulum)
   Genes: ELOVL1
   Evidence: PMID 10970790

837. RE3165R
   H+ + Malonyl Coenzyme A + Dihomo-Gamma-Linolenyl Coenzyme A → CO2 + CoA + 3-Oxo-Docosa-Cis,Cis,Cis-10,13,16-Trienoyl Coenzyme A  (endoplasmic_reticulum)
   Genes: ELOVL1 or ELOVL6 or ELOVL5 or ELOVL2
   Evidence: PMID 10970790

838. RE3166R, EC 6.2.1.3
   H+ + NADPH + 3-Oxo-Docosa-Cis,Cis,Cis-10,13,16-Trienoyl Coenzyme A ⇌ NADP+ + 3(S)-Hydroxy-10,13,16-All-Cis-Docosatrienoyl Coenzyme A  (endoplasmic_reticulum)
   Genes: ELOVL1
   Evidence: PMID 10970790

839. RE3167R, EC 1.3.1.70
   3(S)-Hydroxy-10,13,16-All-Cis-Docosatrienoyl Coenzyme A ⇌ H2O + Trans,Cis,Cis,Cis-2,10,13,16-Docosatetraenoyl Coenzyme A  (endoplasmic_reticulum)
   Genes: ELOVL1
   Evidence: PMID 10970790

840. RE3168R, EC 2.3.1.16
   H+ + NADPH + Trans,Cis,Cis,Cis-2,10,13,16-Docosatetraenoyl Coenzyme A ⇌ NADP+ + 10Z,13Z,16Z-Docosatrienoyl Coenzyme A  (endoplasmic_reticulum)
   Genes: ELOVL1
   Evidence: PMID 10970790

841. RE3110R, EC 3.3.2.9
   H+ + Malonyl Coenzyme A + Stearidonoyl Coenzyme A → CO2 + CoA + 3-Keto-Eicosa-8,11,14,17-All-Cis-Tetraenoyl Coenzyme A  (endoplasmic_reticulum)
   Genes: ELOVL1 or ELOVL6 or ELOVL5 or ELOVL2
   Evidence: PMID 10970790

842. RE3112R, EC 3.1.3.59
   H+ + NADPH + 3-Keto-Eicosa-8,11,14,17-All-Cis-Tetraenoyl Coenzyme A ⇌ NADP+ + 3(S)-Hydroxy-All-Cis-8,11,14,17-Eicosatetraenoyl Coenzyme A  (endoplasmic_reticulum)
   Genes: ELOVL1
   Evidence: PMID 10970790

843. RE3113R
   3(S)-Hydroxy-All-Cis-8,11,14,17-Eicosatetraenoyl Coenzyme A ⇌ H2O + Eicosa-2E,8Z,11Z,14Z,17Z-Pentaenoyl Coenzyme A  (endoplasmic_reticulum)
   Genes: ELOVL1
   Evidence: PMID 10970790

844. RE3106R
   H+ + NADPH + Eicosa-2E,8Z,11Z,14Z,17Z-Pentaenoyl Coenzyme A ⇌ NADP+ + (8Z,11Z,14Z,17Z)-Eicosatetraenoyl Coenzyme A  (endoplasmic_reticulum)
   Genes: ELOVL1
   Evidence: PMID 10970790

845. RE3170R
   H+ + Malonyl Coenzyme A + (8Z,11Z,14Z,17Z)-Eicosatetraenoyl Coenzyme A → CO2 + CoA + 3-Oxo-Docosa-10,13,16,19-All-Cis-Tetraenoyl Coenzyme A  (endoplasmic_reticulum)
   Genes: ELOVL1 or ELOVL6 or ELOVL5 or ELOVL2
   Evidence: PMID 10970790

846. RE3171R, EC 6.2.1.3
   H+ + NADPH + 3-Oxo-Docosa-10,13,16,19-All-Cis-Tetraenoyl Coenzyme A ⇌ NADP+ + 3(S)-Hydroxy-Docosa-10,13,16,19-All-Cis-Tetraenoyl Coenzyme A  (endoplasmic_reticulum)
   Genes: ELOVL1
   Evidence: PMID 10970790

847. RE3172R
   3(S)-Hydroxy-Docosa-10,13,16,19-All-Cis-Tetraenoyl Coenzyme A ⇌ H2O + Trans,Cis,Cis,Cis,Cis-2,10,13,16,19-Docosapentaenoyl Coenzyme A  (endoplasmic_reticulum)
   Genes: ELOVL1
   Evidence: PMID 10970790

848. RE3169R, EC 1.1.1.35
   H+ + NADPH + Trans,Cis,Cis,Cis,Cis-2,10,13,16,19-Docosapentaenoyl Coenzyme A ⇌ NADP+ + 10Z,13Z,16Z,19Z-Docosatetraenoyl Coenzyme A  (endoplasmic_reticulum)
   Genes: ELOVL1
   Evidence: PMID 10970790

849. RE3174R
   H+ + Malonyl Coenzyme A + 10Z,13Z,16Z,19Z-Docosatetraenoyl Coenzyme A → CO2 + CoA + 3-Oxo-Tetracosa-12,15,18,21-All-Cis-Tetraenoyl Coenzyme A  (endoplasmic_reticulum)
   Genes: ELOVL1 or ELOVL6 or ELOVL5 or ELOVL2
   Evidence: PMID 10970790

850. RE3175R
   H+ + NADPH + 3-Oxo-Tetracosa-12,15,18,21-All-Cis-Tetraenoyl Coenzyme A ⇌ NADP+ + 3(S)-Hydroxy-Tetracosa-12,15,18,21-All-Cis-Tetraenoyl Coenzyme A  (endoplasmic_reticulum)
   Genes: ELOVL1
   Evidence: PMID 10970790

851. RE3154 (RE3154R), EC 6.2.1.3
   H+ + NADPH + 3-Oxo-Tetracosa-9,12,15,18-All-Cis-Tetraenoyl Coenzyme A ⇌ NADP+ + 3(S)-Hydroxy-Tetracosa-12,15,18,21-All-Cis-Tetraenoyl Coenzyme A  (endoplasmic_reticulum)
   Genes: ELOVL1
   Evidence: PMID 10970790

852. RE3155 (RE3155R)
   3(S)-Hydroxy-Tetracosa-12,15,18,21-All-Cis-Tetraenoyl Coenzyme A ⇌ H2O + 2-Trans-9,12,15,18-All-Cis-Tetracosapentaenoyl Coenzyme A  (endoplasmic_reticulum)
   Genes: ELOVL1
   Evidence: PMID 10970790

853. RE3150 (RE3150R)
   H+ + NADPH + 2-Trans-9,12,15,18-All-Cis-Tetracosapentaenoyl Coenzyme A ⇌ NADP+ + Tetracosa-9,12,15,18-All-Cis-Tetraenoyl Coenzyme A  (endoplasmic_reticulum)
   Genes: ELOVL1
   Evidence: PMID 10970790

854. RE3176 (RE3176R)
   3(S)-Hydroxy-Tetracosa-12,15,18,21-All-Cis-Tetraenoyl Coenzyme A ⇌ H2O + Trans,Cis,Cis,Cis,Cis-2,12,15,18,21-Tetracosapentaenoyl Coenzyme A  (endoplasmic_reticulum)
   Genes: ELOVL1
   Evidence: PMID 10970790

855. RE3173 (RE3173R)
   H+ + NADPH + Trans,Cis,Cis,Cis,Cis-2,12,15,18,21-Tetracosapentaenoyl Coenzyme A ⇌ NADP+ + 12Z,15Z,18Z,21Z-Tetracosatetraenoyl Coenzyme A  (endoplasmic_reticulum)
   Genes: ELOVL1
   Evidence: PMID 10970790

856. Long-Chain-Fatty-Acid- Coenzyme A Ligase (RE3114R), EC 6.2.1.3
   ATP + CoA + Alpha-Linolenate ⇌ AMP + Diphosphate + Alpha-Linolenoyl Coenzyme A  (endoplasmic_reticulum)
   Genes: SLC27A2 or ACSL4 or ACSL3 or ACSL1 or ACSL5 or ACSL6
   Evidence: PMID 10479480, 9784915
   Note: IT - fixed proton

857. Long-Chain-Fatty-Acid- Coenzyme A Ligase (RE3132R), EC 6.2.1.3
   ATP + CoA + Timnodonic Acid C20:5, N-3 ⇌ AMP + Diphosphate + Eicosa-5,8,11,14,17-All-Cis-Pentaenoyl Coenzyme A  (endoplasmic_reticulum)
   Genes: SLC27A2 or ACSL4 or ACSL3 or ACSL1 or ACSL5 or ACSL6
   Evidence: PMID 10479480, 9784915
   Note: IT - fixed proton

858. RE3120R, EC 1.2.1.48
   H+ + Malonyl Coenzyme A + Eicosa-5,8,11,14,17-All-Cis-Pentaenoyl Coenzyme A → CO2 + CoA + 3-Oxo-Docosa-7,10,13,16,19-All-Cis-Pentaenoyl Coenzyme A  (endoplasmic_reticulum)
   Genes: ELOVL1 or ELOVL6 or ELOVL5 or ELOVL2
   Evidence: PMID 10970790

859. RE3121R, EC 6.2.1.24
   H+ + NADPH + 3-Oxo-Docosa-7,10,13,16,19-All-Cis-Pentaenoyl Coenzyme A ⇌ NADP+ + 3(S)-Hydroxy-Docosa-7,10,13,16,19-All-Cis-Pentaenoyl Coenzyme A  (endoplasmic_reticulum)
   Genes: ELOVL1
   Evidence: PMID 10970790

860. RE3122R, EC 1.2.1.48
   3(S)-Hydroxy-Docosa-7,10,13,16,19-All-Cis-Pentaenoyl Coenzyme A ⇌ H2O + 2-Trans-7,10,13,16,19-All-Cis-Docosahexaenoyl Coenzyme A  (endoplasmic_reticulum)
   Genes: ELOVL1
   Evidence: PMID 10970790

861. RE3119R, EC 1.14.11.18
   H+ + NADPH + 2-Trans-7,10,13,16,19-All-Cis-Docosahexaenoyl Coenzyme A ⇌ NADP+ + Docosa-7,10,13,16,19-All-Cis-Pentaenoyl Coenzyme A  (endoplasmic_reticulum)
   Genes: ELOVL1
   Evidence: PMID 10970790

862. RE3124R, EC 1.1.1.35
   H+ + Malonyl Coenzyme A + Docosa-7,10,13,16,19-All-Cis-Pentaenoyl Coenzyme A → CO2 + CoA + 3-Oxo-All-Cis-6,9,12,15,18-Tetracosapentaenoyl Coenzyme A  (endoplasmic_reticulum)
   Genes: ELOVL1 or ELOVL6 or ELOVL5 or ELOVL2
   Evidence: PMID 10970790

863. RE3125R, EC 1.3.3.6
   H+ + NADPH + 3-Oxo-All-Cis-6,9,12,15,18-Tetracosapentaenoyl Coenzyme A ⇌ NADP+ + 3(S)-Hydroxy-Tetracosa-9,12,15,18,21-All-Cis-Pentaenoyl Coenzyme A  (endoplasmic_reticulum)
   Genes: ELOVL1
   Evidence: PMID 10970790

864. RE3126R, EC 4.2.1.17
   3(S)-Hydroxy-Tetracosa-9,12,15,18,21-All-Cis-Pentaenoyl Coenzyme A ⇌ H2O + 2-Trans-9,12,15,18,21-All-Cis-Tetracosahexaenoyl Coenzyme A  (endoplasmic_reticulum)
   Genes: ELOVL1
   Evidence: PMID 10970790

865. RE3123R
   H+ + NADPH + 2-Trans-9,12,15,18,21-All-Cis-Tetracosahexaenoyl Coenzyme A ⇌ NADP+ + Tetracosa-9,12,15,18,21-All-Cis-Pentaenoyl Coenzyme A  (endoplasmic_reticulum)
   Genes: ELOVL1
   Evidence: PMID 10970790

866. Acyl Coenzyme A Oxidase (RE3145X), EC 1.3.3.6
   Oxygen + Tetracosa-6,9,12,15,18,21-All-Cis-Hexaenoyl Coenzyme A → Hydrogen Peroxide + Trans-2-All-Cis-6,9,12,15,18,21-Tetracosaheptaenoyl Coenzyme A  (peroxisome)
   Genes: ACOX3 or ACOX2 or ACOX1
   Evidence: PMID 11734209

867. Enoyl Coenzyme A Hydratase (RE3140X), EC 4.2.1.17
   H2O + Trans-2-All-Cis-6,9,12,15,18,21-Tetracosaheptaenoyl Coenzyme A ⇌ (3S)-Hydroxy-Tetracosa-6,9,12,15,18,21-All-Cis-Hexaenoyl Coenzyme A  (peroxisome)
   Genes: EHHADH
   Evidence: PMID 11734209

868. 3-Hydroxyacyl Coenzyme A Dehydrogenase (RE3141X), EC 1.1.1.35
   NAD+ + (3S)-Hydroxy-Tetracosa-6,9,12,15,18,21-All-Cis-Hexaenoyl Coenzyme A ⇌ H+ + NADH + 3-Oxo-All-Cis-6,9,12,15,18,21-Tetracosahexaenoyl Coenzyme A  (peroxisome)
   Genes: HSD17B4 or EHHADH
   Evidence: PMID 11734209

869. Long-Chain-Fatty-Acid- Coenzyme A Ligase (RE3146R), EC 6.2.1.3
   ATP + CoA + 6Z,9Z,12Z,15Z,18Z,21Z-Tetracosahexaenoic Acid ⇌ AMP + Diphosphate + Tetracosa-6,9,12,15,18,21-All-Cis-Hexaenoyl Coenzyme A  (endoplasmic_reticulum)
   Genes: SLC27A2 or ACSL4 or ACSL3 or ACSL1 or ACSL5 or ACSL6
   Evidence: PMID 9784915
   Note: IT - fixed proton

870. RE3147C
   3 H+ + NADPH + Docosa-4,7,10,13,16,19-All-Cis-Hexaenoyl Coenzyme A ⇌ NADP+ + Adrenoyl Coenzyme A  (cytoplasm)
   Evidence: PMID 10970790

871. Fatty-Acid- Coenzyme A Ligase (FACOAL224), EC 6.2.1.3
   ATP + CoA + Adrenic Acid ⇌ AMP + Diphosphate + Adrenoyl Coenzyme A  (cytoplasm)
   Genes: ACSL1
   Evidence: PMID 15292367

872. RE3148C
   Adrenoyl Coenzyme A + Malonyl Coenzyme A → H+ + CO2 + CoA + 3-Oxo-All-Cis-6,9,12,15,18-Tetracosapentaenoyl Coenzyme A  (cytoplasm)
   Genes: ELOVL4 or ELOVL6 or ELOVL5 or ELOVL2
   Evidence: PMID 10970790

873. RE3125 (RE3125C), EC 5.1.99.4
   H+ + NADPH + 3-Oxo-All-Cis-6,9,12,15,18-Tetracosapentaenoyl Coenzyme A ⇌ NADP+ + 3(S)-Hydroxy-Tetracosa-9,12,15,18,21-All-Cis-Pentaenoyl Coenzyme A  (cytoplasm)
   Evidence: PMID 10970790

874. RE3126 (RE3126C), EC 1.3.3.6
   3(S)-Hydroxy-Tetracosa-9,12,15,18,21-All-Cis-Pentaenoyl Coenzyme A ⇌ H2O + 2-Trans-9,12,15,18,21-All-Cis-Tetracosahexaenoyl Coenzyme A  (cytoplasm)
   Evidence: PMID 10970790